One subsystem of Path2Models BMID000000141362, a genome-scale metabolic model of Lactobacillus buchneri (strain NRRL B-30929): 3 reactions and 3 genes.
The model assigns no subsystems; reactions are grouped by the KEGG pathway of their KEGG reaction, so a group may be only a fragment of its pathway. Arrows are two-way because the pipeline did not curate directions.

1. 2-phenylacetamide amidohydrolase, EC 3.5.1.4
   H(+) + H2O + 2-phenylacetamide <=> H(+) + NH4(+) + phenylacetate  (intracellular)
   Genes: Lbuc_2132

2. R05551, EC 3.5.1.4, 3.5.1.49
   H2O + acrylamide <=> acrylate + NH4(+)  (intracellular)
   Genes: Lbuc_2132 or MetaCyc_GJNY_2209_MONOMER

3. 4-fumarylacetoacetate fumarylhydrolase, EC 3.7.1.2
   H2O + 4-fumarylacetoacetate(2-) <=> H(+) + acetoacetate + fumarate(2-)  (intracellular)
   Genes: MetaCyc_GJNY_832_MONOMER

Subsystem: Styrene degradation